A KEGG organism pathway
Organism: Dickeya aquatica (Prokaryotes > Bacteria > Enterobacteria > Dickeya) (part 7 of 9)
Projected from a reference pathway through KEGG orthologs, so not all of it need apply to this organism.

## Further reactions
* 2-Methylpropanoyl-CoA <=> 2-Methylprop-2-enoyl-CoA. 2-Methylpropanoyl-CoA + Acceptor <=> 2-Methylprop-2-enoyl-CoA + Reduced acceptor (R02661, EC 1.3.8.7). Catalysed by acyl-CoA dehydrogenase: vfmR, vfmU.
* 2-Methylprop-2-enoyl-CoA <=> (S)-3-Hydroxyisobutyryl-CoA. 2-Methylprop-2-enoyl-CoA + H2O <=> (S)-3-Hydroxyisobutyryl-CoA (R04224, EC 4.2.1.17). Catalysed by 3-hydroxyacyl-CoA dehydrogenase / enoyl-CoA hydratase / 3-hydroxybutyryl-CoA epimerase: fadJ; 3-hydroxyacyl-CoA dehydrogenase / enoyl-CoA hydratase / 3-hydroxybutyryl-CoA epimerase / enoyl-CoA isomerase: fadB.
* (S)-3-Hydroxyisobutyrate <=> (S)-Methylmalonate semialdehyde. (S)-3-Hydroxyisobutyrate + NAD+ <=> (S)-Methylmalonate semialdehyde + NADH + H+ (R05066, EC 1.1.1.31). Catalysed by 3-hydroxyisobutyrate dehydrogenase: DAQ1742_01828, DAQ1742_01862.
* (S)-Methylmalonate semialdehyde <=> Propanoyl-CoA. (S)-Methylmalonate semialdehyde + CoA + NAD+ <=> Propanoyl-CoA + CO2 + NADH + H+ (R00935, EC 1.2.1.27). Catalysed by malonate-semialdehyde dehydrogenase (acetylating) / methylmalonate-semialdehyde dehydrogenase: iolA.
* (9Z,12Z,15Z)-Octadecatrienoic acid <=> Phosphatidylcholine. Phosphatidylcholine + H2O <=> 1-Acyl-sn-glycero-3-phosphocholine + (9Z,12Z,15Z)-Octadecatrienoic acid (R07859, EC 3.1.1.4). Catalysed by phospholipase A1/A2: pldA (DAQ1742_04192).
* (9Z,12Z,15Z)-Octadecatrienoic acid <=> Phosphatidylcholine. Phosphatidylcholine + H2O <=> 2-Acyl-sn-glycero-3-phosphocholine + (9Z,12Z,15Z)-Octadecatrienoic acid (R07860, EC 3.1.1.32). Catalysed by phospholipase A1/A2: pldA.
* D-Phenylalanine <=> Phenylpyruvate. D-Phenylalanine + H2O + Quinone <=> Phenylpyruvate + Ammonia + Hydroquinone (R01374, EC 1.4.5.1). Catalysed by D-amino-acid dehydrogenase: DAQ1742_02419, dadA (DAQ1742_02500).
* Phenylpyruvate <=> 2-Hydroxyphenylacetate. Phenylpyruvate + Oxygen <=> 2-Hydroxyphenylacetate + CO2 (R01372, EC 1.13.11.27). Catalysed by 4-hydroxyphenylpyruvate dioxygenase: hpd.
* D-Phenylalanine <=> Phenylpyruvate. D-Phenylalanine + 2-Oxoglutarate <=> Phenylpyruvate + D-Glutamate (R01582, EC 2.6.1.21). Catalysed by D-alanine transaminase: dat, DAQ1742_01746.
* L-Phenylalanine <=> 2-Phenylacetamide. L-Phenylalanine + Oxygen <=> 2-Phenylacetamide + CO2 (R00698, EC 1.11.1.21). Catalysed by catalase-peroxidase: katG (DAQ1742_01773).
* Mandelonitrile <=> Prunasin. Prunasin + H2O <=> Mandelonitrile + D-Glucose (R02558, EC 3.2.1.21). Catalysed by beta-glucosidase: bgxA (DAQ1742_01610), bglX (DAQ1742_01663).
* Prunasin <=> Amygdalin. Prunasin + D-Glucose <=> Amygdalin + H2O (R02985, EC 3.2.1.21). Catalysed by beta-glucosidase: bgxA, bglX.
* Quercetin <=> Isoquercitrin. Isoquercitrin + H2O <=> Quercetin + beta-D-Glucose (R13065, EC 3.2.1.21). Catalysed by beta-glucosidase: bgxA, bglX.
* 4-Coumaryl alcohol <=> p-Hydroxyphenyl lignin (R04007, EC 1.11.1.21). Catalysed by catalase-peroxidase: katG.
* Coniferyl alcohol <=> Guaiacyl lignin (R02596, EC 1.11.1.21). Catalysed by catalase-peroxidase: katG.
* Sinapyl alcohol <=> Syringyl lignin (R03919, EC 1.11.1.21). Catalysed by catalase-peroxidase: katG.
* Itaconate <=> Itaconyl-CoA. ATP + Itaconate + CoA <=> ADP + Orthophosphate + Itaconyl-CoA (R02404, EC 6.2.1.5). Catalysed by succinyl-CoA synthetase alpha subunit: sucD; succinyl-CoA synthetase beta subunit: sucC.
* Glycerone phosphate <=> Methylglyoxal. Glycerone phosphate <=> Methylglyoxal + Orthophosphate (R01016, EC 4.2.3.3). Catalysed by methylglyoxal synthase: mgsA (DAQ1742_01141).
* 2-Deoxy-5-keto-D-gluconic acid 6-phosphate <=> 2-Deoxy-5-keto-D-gluconic acid. 2-Deoxy-5-keto-D-gluconic acid + ATP <=> 2-Deoxy-5-keto-D-gluconic acid 6-phosphate + ADP (R05661, EC 2.7.1.92). Catalysed by 5-dehydro-2-deoxygluconokinase: DAQ1742_00808.
* D-Ribulose 5-phosphate <=> D-Ribulose. ATP + D-Ribulose <=> ADP + D-Ribulose 5-phosphate (R01526, EC 2.7.1.16). Catalysed by L-ribulokinase: araB (DAQ1742_02202).
* GTP <=> GMP. GTP + H2O <=> GMP + Diphosphate (R00426, EC 3.6.1.9). Catalysed by nucleoside triphosphate diphosphatase: mazG.
* GTP <=> Guanosine 3'-diphosphate 5'-triphosphate. ATP + GTP <=> AMP + Guanosine 3'-diphosphate 5'-triphosphate (R00429, EC 2.7.6.5). Catalysed by GTP pyrophosphokinase: relA (DAQ1742_03551); GTP diphosphokinase / guanosine-3',5'-bis(diphosphate) 3'-diphosphatase: spoT (DAQ1742_00040).
* Guanosine 3'-diphosphate 5'-triphosphate <=> Guanosine 3',5'-bis(diphosphate). Guanosine 3'-diphosphate 5'-triphosphate + H2O <=> Guanosine 3',5'-bis(diphosphate) + Orthophosphate (R03409, EC 3.6.1.11, 3.6.1.40). Catalysed by exopolyphosphatase / guanosine-5'-triphosphate,3'-diphosphate pyrophosphatase: ppx (DAQ1742_01153), gppA (DAQ1742_04250).
* Guanosine 3',5'-bis(diphosphate) <=> GDP. Guanosine 3',5'-bis(diphosphate) + H2O <=> GDP + Diphosphate (R00336, EC 3.1.7.2). Catalysed by GTP diphosphokinase / guanosine-3',5'-bis(diphosphate) 3'-diphosphatase: spoT.
* GDP <=> GTP. GTP + Pyruvate <=> GDP + Phosphoenolpyruvate (R00430, EC 2.7.1.40). Catalysed by pyruvate kinase: pykA, pykF.
* GTP <=> 3',5'-Cyclic GMP. GTP <=> 3',5'-Cyclic GMP + Diphosphate (R00434, EC 4.6.1.1). Catalysed by adenylate cyclase, class 1: cyaA (DAQ1742_04205); adenylate cyclase, class 2: cyaB (DAQ1742_01655).
* Guanine <=> GMP. GMP + Diphosphate <=> Guanine + 5-Phospho-alpha-D-ribose 1-diphosphate (R01229, EC 2.4.2.22, 2.4.2.8). Catalysed by hypoxanthine phosphoribosyltransferase: hpt (DAQ1742_01000); xanthine phosphoribosyltransferase: gpt (DAQ1742_03456).
* Xanthine <=> Xanthosine 5'-phosphate. Xanthosine 5'-phosphate + Diphosphate <=> Xanthine + 5-Phospho-alpha-D-ribose 1-diphosphate (R02142, EC 2.4.2.22, 2.4.2.8). Catalysed by hypoxanthine phosphoribosyltransferase: hpt; xanthine phosphoribosyltransferase: gpt.
* Xanthosine 5'-phosphate <=> Xanthosine. Xanthosine 5'-phosphate + H2O <=> Xanthosine + Orthophosphate (R02719, EC 3.1.3.5). Catalysed by 5'-nucleotidase / UDP-sugar diphosphatase: ushA.
* Xanthosine <=> Xanthine. Xanthosine + Orthophosphate <=> Xanthine + alpha-D-Ribose 1-phosphate (R02297, EC 2.4.2.1). Catalysed by purine-nucleoside phosphorylase: deoD; purine/pyrimidine-nucleoside phosphorylase: yaiE.
* dGTP <=> dGMP. dGTP + H2O <=> dGMP + Diphosphate (R01855, EC 3.6.1.-). Catalysed by XTP/dITP diphosphohydrolase: rdgB (DAQ1742_03625).
* dGTP <=> Deoxyguanosine. dGTP + H2O <=> Deoxyguanosine + Triphosphate (R01856, EC 3.1.5.1). Catalysed by dGTPase: dgt (DAQ1742_01022).
* Deoxyguanosine <=> dGMP. dGMP + H2O <=> Deoxyguanosine + Orthophosphate (R01968, EC 3.1.3.5, 3.1.3.89). Catalysed by 5'-deoxynucleotidase: yfbR (DAQ1742_01349); 5'-nucleotidase / UDP-sugar diphosphatase: ushA.
* Deoxyguanosine <=> Guanine. Deoxyguanosine + Orthophosphate <=> Guanine + 2-Deoxy-D-ribose 1-phosphate (R01969, EC 2.4.2.1). Catalysed by purine-nucleoside phosphorylase: deoD.
* GTP <=> dGTP. GTP + Formate <=> dGTP + CO2 + H2O (R11633, EC 1.1.98.6). Catalysed by ribonucleoside-triphosphate reductase (formate): nrdD (DAQ1742_00463).
* Dihydrofolate <=> Folate. Dihydrofolate + NAD+ <=> Folate + NADH + H+ (R02235, EC 1.5.1.3). Catalysed by dihydrofolate reductase: folA.
* Folate <=> Tetrahydrofolate. Tetrahydrofolate + 2 NAD+ <=> Folate + 2 NADH + 2 H+ (R00937, EC 1.5.1.3). Catalysed by dihydrofolate reductase: folA.
* Tetrahydrofolate <=> 10-Formyltetrahydrofolate. 10-Formyltetrahydrofolate + H2O <=> Formate + Tetrahydrofolate (R00944, EC 3.5.1.10). Catalysed by formyltetrahydrofolate deformylase: purU (DAQ1742_02263).
* Folinic acid <=> 5,10-Methenyltetrahydrofolate. ATP + Folinic acid + H+ <=> ADP + Orthophosphate + 5,10-Methenyltetrahydrofolate (R02301, EC 6.3.3.2). Catalysed by 5-formyltetrahydrofolate cyclo-ligase: fau (DAQ1742_00555).
* Tetrahydrofolate <=> 10-Formyltetrahydrofolate. L-Methionyl-tRNA + 10-Formyltetrahydrofolate <=> Tetrahydrofolate + N-Formylmethionyl-tRNA (R03940, EC 2.1.2.9). Catalysed by methionyl-tRNA formyltransferase: fmt (DAQ1742_04021).
* Tetrahydrofolate <=> 5,10-Methenyltetrahydrofolate. 5'-Phosphoribosylglycinamide + 5,10-Methenyltetrahydrofolate + H2O <=> 5'-Phosphoribosyl-N-formylglycinamide + Tetrahydrofolate (R04326, EC 2.1.2.2). Catalysed by phosphoribosylglycinamide formyltransferase 1: purN.
* Folate <=> Tetrahydrofolate. Tetrahydrofolate + 2 NADP+ <=> Folate + 2 NADPH + 2 H+ (R00940, EC 1.5.1.3). Catalysed by dihydrofolate reductase: folA.
* Dihydrofolate <=> Folate. Dihydrofolate + NADP+ <=> Folate + NADPH + H+ (R02236, EC 1.5.1.3). Catalysed by dihydrofolate reductase: folA.
* L-Methionine <=> Methanethiol. O-Acetyl-L-homoserine + Methanethiol <=> L-Methionine + Acetate (R00651, EC 2.5.1.49). Catalysed by O-acetylhomoserine (thiol)-lyase: DAQ1742_01036.
* Thiosulfate <=> Sulfite. Thiosulfate + Cyanide ion <=> Sulfite + Thiocyanate (R01931, EC 2.8.1.1). Catalysed by thiosulfate/3-mercaptopyruvate sulfurtransferase: sseA; thiosulfate sulfurtransferase: glpE (DAQ1742_04155).
* P1,P4-Bis(5'-adenosyl)tetraphosphate <=> ADP. P1,P4-Bis(5'-adenosyl)tetraphosphate + H2O <=> 2 ADP (R00125, EC 3.6.1.41). Catalysed by bis(5'-nucleosyl)-tetraphosphatase (symmetrical): apaH (DAQ1742_03862).
* AMP <=> Adenine. AMP + H2O <=> Adenine + D-Ribose 5-phosphate (R00182, EC 3.2.2.4). Catalysed by AMP nucleosidase: amn (DAQ1742_02917); pyrimidine/purine-5'-nucleotide nucleosidase: yqdH (DAQ1742_03335).
* Adenosine <=> Adenine. Adenosine + Orthophosphate <=> Adenine + alpha-D-Ribose 1-phosphate (R01561, EC 2.4.2.1). Catalysed by purine-nucleoside phosphorylase: deoD; purine-nucleoside/S-methyl-5'-thioadenosine phosphorylase / adenosine deaminase: yfiH; purine/pyrimidine-nucleoside phosphorylase: yaiE.
* AMP <=> Adenine. AMP + Diphosphate <=> Adenine + 5-Phospho-alpha-D-ribose 1-diphosphate (R00190, EC 2.4.2.7). Catalysed by adenine phosphoribosyltransferase: apt (DAQ1742_03134).
* ATP <=> AMP. ATP + H2O <=> AMP + Diphosphate (R00087, EC 3.6.1.9). Catalysed by nucleoside triphosphate diphosphatase: mazG.
* ATP <=> 3',5'-Cyclic AMP. ATP <=> 3',5'-Cyclic AMP + Diphosphate (R00089, EC 4.6.1.1). Catalysed by adenylate cyclase, class 1: cyaA; adenylate cyclase, class 2: cyaB.
* 3',5'-Cyclic AMP <=> AMP. 3',5'-Cyclic AMP + H2O <=> AMP (R00191, EC 3.1.4.53). Catalysed by 3',5'-cyclic-AMP phosphodiesterase: cpdA (DAQ1742_00421).
* dATP <=> dADP. dATP + Pyruvate <=> dADP + Phosphoenolpyruvate (R01138, EC 2.7.1.40). Catalysed by pyruvate kinase: pykA, pykF.
* dADP <=> dAMP. ATP + dAMP <=> ADP + dADP (R01547, EC 2.7.4.3). Catalysed by adenylate kinase: adk.
* dAMP <=> Deoxyadenosine. dAMP + H2O <=> Deoxyadenosine + Orthophosphate (R02088, EC 3.1.3.5, 3.1.3.89). Catalysed by 5'-deoxynucleotidase: yfbR; 5'-nucleotidase / UDP-sugar diphosphatase: ushA.
* Deoxyadenosine <=> Deoxyinosine. Deoxyadenosine + H2O <=> Deoxyinosine + Ammonia (R02556, EC 3.5.4.4). Catalysed by adenosine deaminase: add.
* Deoxyadenosine <=> Adenine. Deoxyadenosine + Orthophosphate <=> Adenine + 2-Deoxy-D-ribose 1-phosphate (R02557, EC 2.4.2.1). Catalysed by purine-nucleoside phosphorylase: deoD.
* ATP <=> dATP. ATP + Formate <=> dATP + CO2 + H2O (R11634, EC 1.1.98.6). Catalysed by ribonucleoside-triphosphate reductase (formate): nrdD.
* Methanesulfonic acid <=> Sulfite. Methanesulfonic acid + Reduced FMN + Oxygen <=> FMN + Sulfite + H2O + Formaldehyde (R10206, EC 1.14.14.34, 1.14.14.5). Catalysed by FMN reductase: ssuE (DAQ1742_02778); alkanesulfonate monooxygenase: ssuD (DAQ1742_02780).
* L-Methionine <=> L-Methionine S-oxide. L-Methionine + Thioredoxin disulfide + H2O <=> L-Methionine S-oxide + Thioredoxin (R02025, EC 1.8.4.14). Catalysed by L-methionine (R)-S-oxide reductase: yebR (DAQ1742_02534).
* Cob(I)yrinate a,c diamide <=> Adenosyl cobyrinate a,c diamide. Cob(I)yrinate a,c diamide + ATP <=> Adenosyl cobyrinate a,c diamide + Triphosphate (R05220, EC 2.5.1.17). Catalysed by cob(I)alamin adenosyltransferase: btuR.
* 1-(5'-Phosphoribosyl)-5-amino-4-imidazolecarboxamide <=> 5-Amino-4-imidazolecarboxyamide. 1-(5'-Phosphoribosyl)-5-amino-4-imidazolecarboxamide + Diphosphate <=> 5-Amino-4-imidazolecarboxyamide + 5-Phospho-alpha-D-ribose 1-diphosphate (R04378, EC 2.4.2.7). Catalysed by adenine phosphoribosyltransferase: apt.
* Hypoxanthine <=> Deoxyinosine. Deoxyinosine + Orthophosphate <=> Hypoxanthine + 2-Deoxy-D-ribose 1-phosphate (R02748, EC 2.4.2.1). Catalysed by purine-nucleoside phosphorylase: deoD.
* IMP <=> Hypoxanthine. IMP + Diphosphate <=> Hypoxanthine + 5-Phospho-alpha-D-ribose 1-diphosphate (R01132, EC 2.4.2.8). Catalysed by hypoxanthine phosphoribosyltransferase: hpt.
* Dimethylallyl diphosphate <=> tRNA containing 6-isopentenyladenosine. Dimethylallyl diphosphate + tRNA adenine <=> Diphosphate + tRNA containing 6-isopentenyladenosine (R01122, EC 2.5.1.75). Catalysed by tRNA dimethylallyltransferase: miaA (DAQ1742_03945).
* 3-Methyl-2-oxobutanoic acid <=> L-Valine. L-Valine + Pyruvate <=> 3-Methyl-2-oxobutanoic acid + L-Alanine (R01215, EC 2.6.1.66). Catalysed by valine--pyruvate aminotransferase: avtA (DAQ1742_04380); alanine-synthesizing transaminase: alaA.
* 2-Oxobutanoate <=> Propanoyl-CoA. 2-Oxobutanoate + CoA <=> Propanoyl-CoA + Formate (R06987, EC 2.3.1.54). Catalysed by formate C-acetyltransferase: pflB.
* D-Fructose <=> D-Fructose 6-phosphate. ATP + D-Fructose <=> ADP + D-Fructose 6-phosphate (R00760, EC 2.7.1.4). Catalysed by fructokinase: scrK (DAQ1742_00442), mak (DAQ1742_03258).
* D-Fructose 1-phosphate <=> Glycerone phosphate. D-Fructose 1-phosphate <=> Glycerone phosphate + D-Glyceraldehyde (R02568, EC 4.1.2.13). Catalysed by fructose-bisphosphate aldolase, class II: fbaA.
* D-Fructose 1-phosphate <=> D-Fructose 1,6-bisphosphate. ATP + D-Fructose 1-phosphate <=> ADP + D-Fructose 1,6-bisphosphate (R13203, EC 2.7.1.56). Catalysed by 1-phosphofructokinase: fruK (DAQ1742_01996).
* D-Fructose <=> D-Fructose 1-phosphate. Protein N(pi)-phospho-L-histidine + D-Fructose <=> Protein histidine + D-Fructose 1-phosphate (R03232, EC 2.7.1.202). Catalysed by fructose PTS system EIIBC or EIIC component: fruA (DAQ1742_01997).
* alpha-D-Glucose <=> beta-D-Glucose (R01602, EC 5.1.3.3). Catalysed by aldose 1-epimerase: galM.
* beta-D-Glucose <=> beta-D-Glucose 6-phosphate. ATP + beta-D-Glucose <=> ADP + beta-D-Glucose 6-phosphate (R01600, EC 2.7.1.2). Catalysed by glucokinase: glk.
* alpha-D-Glucose 6-phosphate <=> alpha-D-Glucose. Protein N(pi)-phospho-L-histidine + D-Glucose <=> Protein histidine + alpha-D-Glucose 6-phosphate (R02738, EC 2.7.1.199). Catalysed by sugar PTS system EIIA component: crr (DAQ1742_00865); glucose PTS system EIICB or EIICBA component: ptsG (DAQ1742_02833).
* CTP <=> CMP. CTP + H2O <=> CMP + Diphosphate (R00515, EC 3.6.1.9, 3.6.1.-). Catalysed by nucleoside triphosphate diphosphatase: mazG; nucleoside triphosphate pyrophosphatase: yhdE (DAQ1742_00358).
* CMP <=> Cytosine. CMP + H2O <=> Cytosine + D-Ribose 5-phosphate (R00510, EC 3.2.2.10). Catalysed by pyrimidine/purine-5'-nucleotide nucleosidase: yqdH.
* CMP <=> Cytidine. CMP + H2O <=> Cytidine + Orthophosphate (R00511, EC 3.1.3.5). Catalysed by 5'-nucleotidase / UDP-sugar diphosphatase: ushA.
* Cytidine <=> Uridine. Cytidine + H2O <=> Uridine + Ammonia (R01878, EC 3.5.4.5). Catalysed by cytidine deaminase: cdd (DAQ1742_01606).
* Uridine <=> Uracil. Uridine + H2O <=> Uracil + D-Ribose (R01080, EC 3.2.2.3, 3.2.2.8). Catalysed by non-specific riboncleoside hydrolase: rihC (DAQ1742_03873).
* Uracil <=> Cytosine. Cytosine + H2O <=> Uracil + Ammonia (R00974, EC 3.5.4.1). Catalysed by cytosine/creatinine deaminase: codA (DAQ1742_03617).
* Uracil <=> Pseudouridine 5'-phosphate. Uracil + D-Ribose 5-phosphate <=> Pseudouridine 5'-phosphate + H2O (R01055, EC 4.2.1.70). Catalysed by pseudouridylate synthase: indA (DAQ1742_04345).
* Cytidine <=> Cytosine. Cytidine + H2O <=> Cytosine + D-Ribose (R02137, EC 3.2.2.8). Catalysed by non-specific riboncleoside hydrolase: rihC.
* Cytidine <=> Cytosine. Cytidine + Orthophosphate <=> Cytosine + alpha-D-Ribose 1-phosphate (R02296, EC 2.4.2.2). Catalysed by purine/pyrimidine-nucleoside phosphorylase: yaiE.
* CMP <=> Cytidine. ATP + Cytidine <=> ADP + CMP (R00513, EC 2.7.1.48). Catalysed by uridine kinase: udk (DAQ1742_02934).
* CMP <=> Cytidine. UTP + Cytidine <=> UDP + CMP (R00516). Catalysed by uridine kinase: udk.
* CMP <=> Cytidine. GTP + Cytidine <=> GDP + CMP (R00517, EC 2.7.1.48). Catalysed by uridine kinase: udk.
* CMP <=> Cytidine. dATP + Cytidine <=> dADP + CMP (R01548). Catalysed by uridine kinase: udk.
* CMP <=> Cytidine. dGTP + Cytidine <=> dGDP + CMP (R02091). Catalysed by uridine kinase: udk.
* CMP <=> Cytidine. dCTP + Cytidine <=> dCDP + CMP (R02371). Catalysed by uridine kinase: udk.
* CMP <=> Cytidine. dUTP + Cytidine <=> dUDP + CMP (R02372). Catalysed by uridine kinase: udk.
* CDP <=> CMP. ATP + CMP <=> ADP + CDP (R00512, EC 2.7.4.25). Catalysed by CMP/dCMP kinase: cmk (DAQ1742_02083).
* dCTP <=> dUTP. dCTP + H2O <=> dUTP + Ammonia (R02325, EC 3.5.4.13). Catalysed by dCTP deaminase: dcd (DAQ1742_02933).
* dUDP <=> dUMP. ATP + dUMP <=> ADP + dUDP (R02098, EC 2.7.4.9). Catalysed by dTMP kinase: tmk.
* dUTP <=> UTP. UTP + Formate <=> dUTP + CO2 + H2O (R11635, EC 1.1.98.6). Catalysed by ribonucleoside-triphosphate reductase (formate): nrdD.
* CTP <=> dCTP. CTP + Formate <=> dCTP + CO2 + H2O (R11636, EC 1.1.98.6). Catalysed by ribonucleoside-triphosphate reductase (formate): nrdD.
* D-Lysine <=> 6-Amino-2-oxohexanoate. D-Lysine + 2-Oxo acid <=> 6-Amino-2-oxohexanoate + D-Amino acid (R02851, EC 2.6.1.21). Catalysed by D-alanine transaminase: dat, DAQ1742_01746.
* L-Serine <=> Dehydroalanine. L-Serine <=> Dehydroalanine + H2O (R00590, EC 4.3.1.17). Catalysed by L-serine dehydratase: sdaB, sdaA; L-serine/L-threonine ammonia-lyase: DAQ1742_03425.
* L-Serine <=> L-Cysteine. L-Serine + Hydrogen sulfide <=> L-Cysteine + H2O (R00891, EC 4.2.1.22). Catalysed by cystathionine beta-synthase: DAQ1742_02409.
* L-Serine <=> 5,10-Methylenetetrahydromethanopterin. L-Serine + 5,6,7,8-Tetrahydromethanopterin <=> 5,10-Methylenetetrahydromethanopterin + Glycine + H2O (R09099, EC 2.1.2.1). Catalysed by glycine hydroxymethyltransferase: glyA.
* D-Glycerate <=> 2-Hydroxy-3-oxopropanoate. D-Glycerate + NAD+ <=> 2-Hydroxy-3-oxopropanoate + NADH + H+ (R01745, EC 1.1.1.60). Catalysed by 2-hydroxy-3-oxopropionate reductase: garR (DAQ1742_03555).
* D-Glycerate <=> 2-Hydroxy-3-oxopropanoate. D-Glycerate + NADP+ <=> 2-Hydroxy-3-oxopropanoate + NADPH + H+ (R01747, EC 1.1.1.60). Catalysed by 2-hydroxy-3-oxopropionate reductase: garR.
* Chitobiose <=> N-Acetyl-D-glucosamine. Chitobiose + H2O <=> 2 N-Acetyl-D-glucosamine (R00022, EC 3.2.1.52). Catalysed by beta-N-acetylhexosaminidase: nagZ (DAQ1742_02827).
* Uroporphyrinogen I <=> Coproporphyrinogen I. Uroporphyrinogen I <=> Coproporphyrinogen I + 4 CO2 (R04972, EC 4.1.1.37). Catalysed by uroporphyrinogen decarboxylase: hemE.
* Heme <=> Heme O. Heme + H2O + trans,trans-Farnesyl diphosphate <=> Heme O + Diphosphate (R07411, EC 2.5.1.141). Catalysed by heme o synthase: cyoE (DAQ1742_03222).
* Hydroxyproline <=> L-1-Pyrroline-3-hydroxy-5-carboxylate. Hydroxyproline + NAD+ <=> L-1-Pyrroline-3-hydroxy-5-carboxylate + NADH + H+ (R03291, EC 1.5.1.2). Catalysed by pyrroline-5-carboxylate reductase: proC.
* Hydroxyproline <=> L-1-Pyrroline-3-hydroxy-5-carboxylate. Hydroxyproline + NADP+ <=> L-1-Pyrroline-3-hydroxy-5-carboxylate + NADPH + H+ (R03293, EC 1.5.1.2). Catalysed by pyrroline-5-carboxylate reductase: proC.
* L-Proline <=> (S)-1-Pyrroline-5-carboxylate. L-Proline + FAD <=> (S)-1-Pyrroline-5-carboxylate + FADH2 (R10507, EC 1.5.-.-). Catalysed by carbapenem biosynthesis protein, putative proline dehydrogenase: cpmD (DAQ1742_04177).
* alpha-D-Ribose 1-phosphate <=> D-Ribose 5-phosphate (R01057, EC 5.4.2.2, 5.4.2.7). Catalysed by phosphoglucomutase: pgm; phosphopentomutase: deoB (DAQ1742_00718).
* UMP <=> UTP. UTP + H2O <=> UMP + Diphosphate (R00662, EC 3.6.1.9, 3.6.1.-). Catalysed by nucleoside triphosphate diphosphatase: mazG; nucleoside triphosphate pyrophosphatase: yhdE.
* UMP <=> Uridine. UMP + H2O <=> Uridine + Orthophosphate (R00963, EC 3.1.3.5). Catalysed by 5'-nucleotidase / UDP-sugar diphosphatase: ushA.
* UMP <=> Uracil. UMP + Diphosphate <=> Uracil + 5-Phospho-alpha-D-ribose 1-diphosphate (R00966, EC 2.4.2.9). Catalysed by uracil phosphoribosyltransferase: upp (DAQ1742_03078).
* UMP <=> Uridine. UTP + Uridine <=> UDP + UMP (R00967). Catalysed by uridine kinase: udk.
* UMP <=> Uridine. GTP + Uridine <=> GDP + UMP (R00968, EC 2.7.1.48). Catalysed by uridine kinase: udk.
* UMP <=> Uridine. ITP + Uridine <=> IDP + UMP (R00970). Catalysed by uridine kinase: udk.
* UMP <=> Uridine. dGTP + Uridine <=> dGDP + UMP (R01880). Catalysed by uridine kinase: udk.
* UMP <=> Uridine. dTTP + Uridine <=> dTDP + UMP (R02097). Catalysed by uridine kinase: udk.
* UMP <=> Uridine. dCTP + Uridine <=> dCDP + UMP (R02327). Catalysed by uridine kinase: udk.
* UMP <=> Uridine. dUTP + Uridine <=> dUDP + UMP (R02332). Catalysed by uridine kinase: udk.
* UMP <=> Uracil. UMP + H2O <=> Uracil + D-Ribose 5-phosphate (R12955, EC 3.2.2.10). Catalysed by pyrimidine/purine-5'-nucleotide nucleosidase: yqdH.
* Riboflavin <=> FMN. FMN + H2O <=> Riboflavin + Orthophosphate (R00548, EC 3.1.3.102, 3.1.3.2). Catalysed by 4-phytase / acid phosphatase: DAQ1742_00052; FMN hydrolase / 5-amino-6-(5-phospho-D-ribitylamino)uracil phosphatase: yigB.
* Thiamin diphosphate <=> Thiamin monophosphate. Thiamin diphosphate + H2O <=> Thiamin monophosphate + Orthophosphate (R00615, EC 3.6.1.-). Catalysed by ribosome biogenesis GTPase / thiamine phosphate phosphatase: rsgA.
* Thiamin diphosphate <=> Thiamin triphosphate. Thiamin diphosphate + ADP <=> Thiamin triphosphate + AMP (R11319, EC 2.7.4.3). Catalysed by adenylate kinase: adk.
* Inositol 1-phosphate <=> myo-Inositol. Inositol 1-phosphate + H2O <=> myo-Inositol + Orthophosphate (R01185, EC 3.1.3.25). Catalysed by myo-inositol-1(or 4)-monophosphatase: suhB.
* myo-Inositol <=> 2,4,6/3,5-Pentahydroxycyclohexanone. myo-Inositol + NAD+ <=> 2,4,6/3,5-Pentahydroxycyclohexanone + NADH + H+ (R01183, EC 1.1.1.18). Catalysed by myo-inositol 2-dehydrogenase / D-chiro-inositol 1-dehydrogenase: idhA (DAQ1742_00803).
* 2,4,6/3,5-Pentahydroxycyclohexanone <=> 3D-3,5/4-Trihydroxycyclohexane-1,2-dione. 2,4,6/3,5-Pentahydroxycyclohexanone <=> 3D-3,5/4-Trihydroxycyclohexane-1,2-dione + H2O (R02782, EC 4.2.1.44). Catalysed by inosose dehydratase: mocC (DAQ1742_00809).
* 3D-3,5/4-Trihydroxycyclohexane-1,2-dione <=> 5-Deoxy-D-glucuronate. 3D-3,5/4-Trihydroxycyclohexane-1,2-dione + H2O <=> 5-Deoxy-D-glucuronate (R08603, EC 3.7.1.22). Catalysed by 3D-(3,5/4)-trihydroxycyclohexane-1,2-dione acylhydrolase (decyclizing): iolD (DAQ1742_00799).
* 5-Deoxy-D-glucuronate <=> 2-Deoxy-5-keto-D-gluconic acid (R08503, EC 5.3.1.30). Catalysed by 5-deoxy-glucuronate isomerase: iolB (DAQ1742_00810).
* Menaquinone <=> Menaquinol. Menaquinone + H+ + NADH <=> Menaquinol + NAD+ (R02964, EC 1.6.5.2). Catalysed by NAD(P)H dehydrogenase (quinone): wrbA (DAQ1742_01599); NAD(P)H dehydrogenase (quinone): qorB (DAQ1742_02168), DAQ1742_03293.
* 2-Polyprenyl-6-methoxyphenol <=> 2-Polyprenyl-6-methoxy-1,4-benzoquinone. 2-Polyprenyl-6-methoxyphenol + Oxygen <=> 2-Polyprenyl-6-methoxy-1,4-benzoquinone + H2O (R08773, EC 1.14.13.-). Catalysed by 2-octaprenyl-6-methoxyphenol hydroxylase: ubiH.
* 2-Polyprenyl-6-methoxy-1,4-benzoquinone <=> 2-Polyprenyl-3-methyl-6-methoxy-1,4-benzoquinone. 2-Polyprenyl-6-methoxy-1,4-benzoquinone + S-Adenosyl-L-methionine <=> 2-Polyprenyl-3-methyl-6-methoxy-1,4-benzoquinone + S-Adenosyl-L-homocysteine (R08774). Catalysed by demethylmenaquinone methyltransferase / 2-methoxy-6-polyprenyl-1,4-benzoquinol methylase: ubiE.
* 2-Polyprenyl-3-methyl-6-methoxy-1,4-benzoquinone <=> 2-Polyprenyl-3-methyl-5-hydroxy-6-methoxy-1,4-benzoquinone. 2-Polyprenyl-3-methyl-6-methoxy-1,4-benzoquinone + Reduced acceptor + Oxygen <=> 2-Polyprenyl-3-methyl-5-hydroxy-6-methoxy-1,4-benzoquinone + Acceptor + H2O (R08775, EC 1.14.13.-). Catalysed by 3-demethoxyubiquinol 3-hydroxylase: ubiF.
* Links Ubiquinol and Ubiquinone. 2 Ubiquinol + Oxygen + 4 H+ <=> 2 Ubiquinone + 2 H2O + 4 H+ (R11325, EC 7.1.1.7). Catalysed by cytochrome bd ubiquinol oxidase subunit I: DAQ1742_01629, cydA (DAQ1742_02979); cytochrome bd ubiquinol oxidase subunit II: DAQ1742_01630, cydB (DAQ1742_02978).
* Links Ubiquinol and Ubiquinone. 2 Ubiquinol + Oxygen + 8 H+ <=> 2 Ubiquinone + 2 H2O + 8 H+ (R11335, EC 7.1.1.3). Catalysed by cytochrome o ubiquinol oxidase subunit II: cyoA (DAQ1742_03218); cytochrome o ubiquinol oxidase subunit I: cyoB (DAQ1742_03219).
* meso-2,6-Diaminoheptanedioate <=> UDP-N-acetylmuramoyl-L-alanyl-gamma-D-glutamyl-meso-2,6-diaminopimelate. ATP + UDP-N-acetylmuramoyl-L-alanyl-D-glutamate + meso-2,6-Diaminoheptanedioate <=> ADP + Orthophosphate + UDP-N-acetylmuramoyl-L-alanyl-gamma-D-glutamyl-meso-2,6-diaminopimelate (R02788, EC 6.3.2.13). Catalysed by UDP-N-acetylmuramoyl-L-alanyl-D-glutamate--2,6-diaminopimelate ligase: murE (DAQ1742_03823).
* UDP-N-acetylmuramoyl-L-alanyl-gamma-D-glutamyl-meso-2,6-diaminopimelate <=> UDP-N-acetylmuramoyl-L-alanyl-D-glutamyl-6-carboxy-L-lysyl-D-alanyl-D-alanine. ATP + UDP-N-acetylmuramoyl-L-alanyl-gamma-D-glutamyl-meso-2,6-diaminopimelate + D-Alanyl-D-alanine <=> ADP + Orthophosphate + UDP-N-acetylmuramoyl-L-alanyl-D-glutamyl-6-carboxy-L-lysyl-D-alanyl-D-alanine (R04617, EC 6.3.2.10). Catalysed by UDP-N-acetylmuramoyl-tripeptide--D-alanyl-D-alanine ligase: murF (DAQ1742_03822).
* UDP-N-acetylmuramoyl-L-alanyl-D-glutamyl-6-carboxy-L-lysyl-D-alanyl-D-alanine <=> Undecaprenyl-diphospho-N-acetylmuramoyl-L-alanyl-D-glutamyl-meso-2,6-diaminopimeloyl-D-alanyl-D-alanine. UDP-N-acetylmuramoyl-L-alanyl-D-glutamyl-6-carboxy-L-lysyl-D-alanyl-D-alanine + di-trans,poly-cis-Undecaprenyl phosphate <=> UMP + Undecaprenyl-diphospho-N-acetylmuramoyl-L-alanyl-D-glutamyl-meso-2,6-diaminopimeloyl-D-alanyl-D-alanine (R05630, EC 2.7.8.13). Catalysed by phospho-N-acetylmuramoyl-pentapeptide-transferase: mraY (DAQ1742_03821).
* Undecaprenyl-diphospho-N-acetylmuramoyl-L-alanyl-D-glutamyl-meso-2,6-diaminopimeloyl-D-alanyl-D-alanine <=> Undecaprenyl-diphospho-N-acetylmuramoyl-(N-acetylglucosamine)-L-alanyl-D-glutamyl-meso-2,6-diaminopimeloyl-D-alanyl-D-alanine. Undecaprenyl-diphospho-N-acetylmuramoyl-L-alanyl-D-glutamyl-meso-2,6-diaminopimeloyl-D-alanyl-D-alanine + UDP-N-acetyl-alpha-D-glucosamine <=> Undecaprenyl-diphospho-N-acetylmuramoyl-(N-acetylglucosamine)-L-alanyl-D-glutamyl-meso-2,6-diaminopimeloyl-D-alanyl-D-alanine + UDP (R05032, EC 2.4.1.227). Catalysed by UDP-N-acetylglucosamine--N-acetylmuramyl-(pentapeptide) pyrophosphoryl-undecaprenol N-acetylglucosamine transferase: murG (DAQ1742_03818).
* UDP-glucose <=> D-Glucose 1-phosphate. UDP-glucose + H2O <=> UMP + D-Glucose 1-phosphate (R00287, EC 3.6.1.9). Catalysed by nucleoside triphosphate diphosphatase: mazG.
* Sucrose <=> D-Glucose + D-Fructose. Sucrose + H2O <=> D-Fructose + D-Glucose (R00801, EC 3.2.1.20, 3.2.1.26). Catalysed by alpha-glucosidase: lfaA (DAQ1742_02817); beta-fructofuranosidase: scrB (DAQ1742_00439).
* UDP-glucose <=> Cellulose. UDP-glucose + Cellulose <=> UDP + Cellulose (R02889, EC 2.4.1.12). Catalysed by cellulose synthase (UDP-forming): bcsA (DAQ1742_00093).
* Cellobiose <=> D-Glucose. Cellobiose + H2O <=> 2 D-Glucose (R00306, EC 3.2.1.21). Catalysed by beta-glucosidase: bgxA, bglX.
* Cellulose <=> Cellodextrin. Cellulose + H2O <=> Cellulose + Cellodextrin (R11307, EC 3.2.1.4). Catalysed by endoglucanase: cel5Z (DAQ1742_01422).
* Cellodextrin <=> Cellobiose. Cellodextrin + (n-2) H2O <=> (n-2) D-Glucose + Cellobiose (R02887, EC 3.2.1.21). Catalysed by beta-glucosidase: bgxA, bglX.
* Cellodextrin <=> Cellobiose (R11308, EC 3.2.1.4). Catalysed by endoglucanase: cel5Z.

Name of this pathway: Metabolic pathways - Dickeya aquatica
KEGG pathway daq01100
